Organism: Homo sapiens
Category: Metabolite Pathway / Metabolic

## Description
A triglyceride (TG, triacylglycerol, TAG, or triacylglyceride) is an ester derived from glycerol and three fatty acids. Triglycerides are the main constituents of body fat in humans and other animals, as well as vegetable fat. They are also present in the blood to enable the bidirectional transference of adipose fat and blood glucose from the liver, and are a major component of human skin oils. (Wikipedia) De novo biosynthesis of triglycerides is also known as the phosphatidic acid pathway, and it is mainly associated with the liver and adipose tissue. All membrane-localized enzymes are coloured dark green in the image. First, dihydroxyacetone phosphate (or glycerone phosphate) from glycolysis is used by the cytosolic enzyme glycerol-3-phosphate dehydrogenase [NAD(+)] to synthesize sn-glycerol 3-phosphate. Second, the mitochondrial outer membrane enzyme glycerol-3-phosphate acyltransferase esterifies an acyl-group to the sn-1 position of sn-glycerol 3-phosphate to form 1-acyl-sn-glycerol 3-phosphate (lysophosphatidic acid or LPA). The next three steps are localized to the endoplasmic reticulum membrane. The enzyme 1-acyl-sn-glycerol-3-phosphate acyltransferase converts LPA into phosphatidic acid (1,2-diacyl-sn-glycerol 3-phosphate) by esterifying an acyl-group to the sn-2 position of the glycerol backbone. Next, magnesium-dependent phosphatidate phosphatase catalyzes the conversion of phosphatidic acid into diacylglycerol. Last, the enzyme diacylglycerol O-acyltransferase synthesizes triacylglycerol from diacylglycerol and a fatty acyl-CoA.

## Proteins
Glycerol-3-phosphate acyltransferase 1, mitochondrial (GPAM, Q9HCL2); Glycerol-3-phosphate dehydrogenase [NAD(+)], cytoplasmic (GPD1, P21695); 1-acyl-sn-glycerol-3-phosphate acyltransferase alpha (AGPAT1, Q99943); Diacylglycerol O-acyltransferase 1 (DGAT1, O75907); Phosphatidate phosphatase LPIN1 (LPIN1, Q14693)

## Metabolites
Coenzyme A; DG(i-24:0/18:0/0:0); Dihydroxyacetone phosphate; Glycerol 3-phosphate; Hydrogen Ion; Isoheptadecanoyl-CoA; Isotetracosanoyl-CoA; LPA(i-24:0/0:0); NAD; NADH; PA(i-24:0/18:0); Phosphate; Stearoyl-CoA; TG(i-24:0/18:0/i-17:0); Water

## Steps
1. NADH + Dihydroxyacetone phosphate + Hydrogen Ion => NAD + Glycerol 3-phosphate; catalysed by Glycerol-3-phosphate dehydrogenase [NAD(+)], cytoplasmic (GPD1)
2. Isotetracosanoyl-CoA + Glycerol 3-phosphate => Coenzyme A + LPA(i-24:0/0:0); catalysed by Glycerol-3-phosphate acyltransferase 1, mitochondrial (GPAM)
3. Stearoyl-CoA + LPA(i-24:0/0:0) => Coenzyme A + PA(i-24:0/18:0); catalysed by 1-acyl-sn-glycerol-3-phosphate acyltransferase alpha (AGPAT1)
4. Water + PA(i-24:0/18:0) => DG(i-24:0/18:0/0:0) + Phosphate; catalysed by Phosphatidate phosphatase LPIN1 (LPIN1)
5. DG(i-24:0/18:0/0:0) + Isoheptadecanoyl-CoA => Coenzyme A + TG(i-24:0/18:0/i-17:0); catalysed by Diacylglycerol O-acyltransferase 1 (DGAT1)

## Linked pathways
Glycolysis via Dihydroxyacetone phosphate

## References
PMID 18238778, PMID 21873652, PMID 16214399, PMID 8944226, PMID 24549054, PMID 7772607, PMID 14702039, PMID 17974005

Pathway: De Novo Triacylglycerol Biosynthesis TG(i-24:0/18:0/i-17:0) (SMP0042676, PW043580)